Pathway: Cobalamin transport and metabolism - Shigella sp. PIB
KEGG pathway shig04980
Organism: Shigella sp. PIB (Prokaryotes > Bacteria > Enterobacteria > Shigella)
Projected from a reference pathway through KEGG orthologs, so not all of it need apply to this organism.
Only part of this genome's gene assignments is listed here.
Class: Organismal Systems > Digestive system

[Interactions and regulation (reference wiring, genes placed by orthology)]
* Cobamide coenzyme activates scpA.
* Cobamide coenzyme binds meaB.
* meaB binds scpA.

[Genes]
* metH (LXH19_20755): 5-methyltetrahydrofolate--homocysteine methyltransferase [K00548; EC 2.1.1.13]
* scpA (LXH19_04250): methylmalonyl-CoA mutase [K01847; EC 5.4.99.2]
* meaB (LXH19_04245): GTPase [K07588; EC 3.6.5.-]
